One subsystem of AGORA2 Bifidobacterium longum E18, a genome-scale metabolic model of Bifidobacterium longum E18, version 2.01: 11 reactions and 6 genes.

1. arabinotriose arabinosidase, EC 3.2.1.55
   Arabinotriose + 2 H2O -> 3 L-arabinose  (extracellular space)
   Genes: 1322347.3.peg.1715 or 1322347.3.peg.499 or 1322347.3.peg.471 or 1322347.3.peg.100

2. Arabinogalactan degradation by beta-galactosidase, endo-arabinofuranosidase and beta-glucuronidase, extracellular/periplasmatic, EC 3.2.1.23, 3.2.1.99, 3.2.1.31
   Larch arabinogalactan + 659 H2O -> 92 L-arabinose + 552 D-Galactose + 15 D-glucuronate + 15 H+  (extracellular space)

3. Arabinoxylan degradation, gut microbiota specific
   Arabinoxylan + 53 H2O -> 18 L-arabinose + 3 D-Galactose + 3 D-glucose + 30 aldehydo-D-xylose  (extracellular space)

4. a-galactosidase (melibiose), EC 3.2.1.22
   H2O + Melibiose -> D-Galactose + D-glucose  (cytosol)
   Genes: 1322347.3.peg.2016

5. a-galactosidase (stachyose), EC 3.2.1.22
   H2O + Stachyose <-> D-Galactose + Raffinose  (cytosol)
   Genes: 1322347.3.peg.2016

6. Raffinose galactohydrolase, EC 3.2.1.22
   H2O + Raffinose -> D-Galactose + Sucrose  (cytosol)
   Genes: 1322347.3.peg.2016

7. sucrose hydrolyzing enzyme, EC 3.2.1.26
   H2O + Sucrose -> D-Fructose + D-glucose  (cytosol)
   Genes: 1322347.3.peg.2001

8. Beta-2-1 fructan degradation, extracellular, EC 3.2.1.65
   2 H2O + Kestose (2 fru, 1 glc inulin-type fructo-oligosaccharide) -> 2 D-Fructose + D-glucose  (extracellular space)

9. Beta-2-1 fructan degradation, extracellular, EC 3.2.1.65
   4 H2O + Kestopentaose (4 fru, 1 glc inulin-type fructo-oligosaccharide) -> 4 D-Fructose + D-glucose  (extracellular space)

10. Beta-2-1 fructan degradation, extracellular, EC 3.2.1.65
   3 H2O + Kestotetraose (3 fru, 1 glc inulin-type fructo-oligosaccharide) -> 3 D-Fructose + D-glucose  (extracellular space)

11. Xylotetraose degradation
   4 H2O + Xylooligosaccharide, xylotetraose -> 4 aldehydo-D-xylose  (cytosol)

Subsystem: Plant polysaccharide degradation